Parabacteroides sp. D13 (cgj-tang/MAMBO_MCMC_run): Glycine and Serine Metabolism
Organism: Parabacteroides sp. D13
5 reactions and 7 genes.
The model file names no subsystems; reactions are grouped by the subsystem or pathway that their identifiers have in BiGG, VMH, KEGG or MetaCyc, so a group may be only a fragment of its pathway.

- 3-phosphonatooxypyruvate(3-) + L-glutamate(1-) => 2-Oxoglutarate + O-Phospho-L-serine in the cytosol. phosphoserine transaminase (EC 2.6.1.52), encoded by 563193.3.peg.2605.
- H2O + O-Phospho-L-serine => phosphate + L-serine in the cytosol. phosphoserine phosphatase (L-serine) (EC 3.1.3.3), encoded by 563193.3.peg.1844.
- L-serine + 5,6,7,8-Tetrahydrofolate <=> Glycine + H2O + 5,10-Methylenetetrahydrofolate in the cytosol. glycine hydroxymethyltransferase, reversible (EC 2.1.2.1), encoded by 563193.3.peg.1982.
- Acetyl-CoA + Glycine <=> L-2-amino-3-oxobutanoic acid + CoA in the cytosol. glycine C-acetyltransferase (EC 2.3.1.29), encoded by 563193.3.peg.1962 or 563193.3.peg.3300 or 563193.3.peg.747.
- NAD+ + L-threonine => L-2-amino-3-oxobutanoic acid + H+ + NADH in the cytosol. L-threonine dehydrogenase (EC 1.1.1.103), encoded by 563193.3.peg.1961.